Cardiolipin Biosynthesis CL(12:0/15:1(9Z)/20:0/25:0) (PW007133)

Organism: Saccharomyces cerevisiae S288C
Source: YMDB

Reactions of these enzymes among the pathway's metabolites
1. PA(12:0/15:1(9Z)) + Hydrogen Ion + Cytidine triphosphate => Pyrophosphate + CDP-DG(12:0/15:1(9Z)); enzyme: Phosphatidate cytidylyltransferase (CDS1), Phosphatidate cytidylyltransferase, mitochondrial (TAM41)
2. CDP-DG(12:0/15:1(9Z)) + Glycerol 3-phosphate => PGP(16:0/16:0) + Hydrogen Ion + Cytidine monophosphate; enzyme: CDP-diacylglycerol--glycerol-3-phosphate 3-phosphatidyltransferase (PGS1)
3. PGP(16:0/16:0) + water => phosphate + PG(16:0/16:0); enzyme: Phosphatidylglycerophosphatase GEP4, mitochondrial (GEP4)
4. PG(16:0/16:0) + CDP-DG(20:0/25:0) => Cytidine monophosphate + Hydrogen Ion + CL(12:0/15:1(9Z)/20:0/25:0); enzyme: Cardiolipin synthase (CRD1)
5. CL(12:0/15:1(9Z)/20:0/25:0) => 1-MLCL(0:0/16:0/16:0/16:0); enzyme: Cld1p (N1P9W4)
6. 2-MLCL(16:0/16:0/16:0/0:0) => CL(12:0/15:1(9Z)/20:0/25:0); enzyme: Taz1p (N1NWI7)

Proteins
Probable 1-acyl-sn-glycerol-3-phosphate acyltransferase (SLC1, YDL052C, P33333); Glycerol-3-phosphate O-acyltransferase 1 (GPT1, YBL011W, P32784); Glycerol-3-phosphate O-acyltransferase 2 (GPT2, YKR067W, P36148); Lysophospholipid acyltransferase (ALE1, YOR175C, Q08548); CDP-diacylglycerol--glycerol-3-phosphate 3-phosphatidyltransferase (PGS1, YCL004W, P25578); Phosphatidate cytidylyltransferase (CDS1, YBR029C, P38221); Cardiolipin synthase (CRD1, YDL142C, Q07560); Lipase 5 (TGL5, YOR081C, Q12043); Lipase 4 (TGL4, YKR089C, P36165); Phosphatidylglycerophosphatase GEP4, mitochondrial (GEP4, YHR100C, P38812); Taz1p (N1NWI7); Cld1p (N1P9W4); Mitochondrial distribution and morphology protein 35 (MDM35, YKL053C-A, O60200); Mitochondrial distribution and morphology protein 10 (MDM10, YAL010C, P18409); Maintenance of mitochondrial morphology protein 1 (MMM1, YLL006W, P41800); Mitochondrial distribution and morphology protein 34 (MDM34, YGL219C, P53083); Phosphatidate cytidylyltransferase, mitochondrial (TAM41, YGR046W, P53230); Protein UPS1, mitochondrial (UPS1, YLR193C, Q05776); Lysophosphatidic acid:oleoyl-CoA acyltransferase 1 (LOA1, YPR139C, Q06508); Mitochondrial distribution and morphology protein 12 (MDM12, YOL009C, Q92328)

Metabolites
Coenzyme A; Glycerol 3-phosphate; Pyrophosphate; LPA(16:0/0:0); Cytidine triphosphate; Palmityl-CoA; Dihydroxyacetone phosphate; Cytidine monophosphate; NADPH; NADP; hexadec-2-enoyl-CoA; palmitoyl-CoA; hydron; water; phosphate; PA(16:0/16:1(9Z)); CL(12:0/15:1(9Z)/20:0/25:0); 1-MLCL(0:0/16:0/16:0/16:0); 2-MLCL(16:0/16:0/16:0/0:0); CDP-DG(12:0/15:1(9Z)); CDP-DG(20:0/25:0); PA(12:0/15:1(9Z)); PGP(16:0/16:0); PG(16:0/16:0); Glycerone phosphate